A KEGG organism pathway
Organism: Chlamydia trachomatis G/11074 (Prokaryotes > Bacteria > Chlamydiota > Chlamydia)
Genes are placed on KEGG's reference pathway by orthology. The organism may not use every step.

Reaction sequence 1 (genes listed for only part of it)
(1) Malonyl-[acyl-carrier protein] => Malonyl-[acp] methyl ester. Reaction R09543. No gene is listed for this step.
(2) Malonyl-[acp] methyl ester => 3-Ketoglutaryl-[acp] methyl ester. Malonyl-[acp] methyl ester + Malonyl-[acyl-carrier protein] <=> 3-Ketoglutaryl-[acp] methyl ester + CO2 + Acyl-carrier protein (R10115, EC 2.3.1.179). Catalysed by 3-oxoacyl-[acyl-carrier-protein] synthase II: G11074_04075.
(3) 3-Ketoglutaryl-[acp] methyl ester => 3-Hydroxyglutaryl-[acp] methyl ester. 3-Ketoglutaryl-[acp] methyl ester + NADPH + H+ <=> 3-Hydroxyglutaryl-[acp] methyl ester + NADP+ (R10116, EC 1.1.1.100). Catalysed by 3-oxoacyl-[acyl-carrier protein] reductase: fabG (G11074_01220).
(4) 3-Hydroxyglutaryl-[acp] methyl ester => Enoylglutaryl-[acp] methyl ester. 3-Hydroxyglutaryl-[acp] methyl ester <=> Enoylglutaryl-[acp] methyl ester + H2O (R10117, EC 4.2.1.59). Catalysed by 3-hydroxyacyl-[acyl-carrier-protein] dehydratase: fabZ (G11074_02795).
(5) Enoylglutaryl-[acp] methyl ester => Glutaryl-[acp] methyl ester. Enoylglutaryl-[acp] methyl ester + NADPH + H+ <=> Glutaryl-[acp] methyl ester + NADP+ (R10118, EC 1.3.1.10). Catalysed by enoyl-[acyl-carrier protein] reductase I: G11074_00540.
(6) Glutaryl-[acp] methyl ester => 3-Ketopimeloyl-[acp] methyl ester. Glutaryl-[acp] methyl ester + Malonyl-[acyl-carrier protein] <=> 3-Ketopimeloyl-[acp] methyl ester + CO2 + Acyl-carrier protein (R10119, EC 2.3.1.179). Catalysed by 3-oxoacyl-[acyl-carrier-protein] synthase II: G11074_04075.
(7) 3-Ketopimeloyl-[acp] methyl ester => 3-Hydroxypimeloyl-[acp] methyl ester. 3-Ketopimeloyl-[acp] methyl ester + NADPH + H+ <=> 3-Hydroxypimeloyl-[acp] methyl ester + NADP+ (R10120, EC 1.1.1.100). Catalysed by 3-oxoacyl-[acyl-carrier protein] reductase: fabG.
(8) 3-Hydroxypimeloyl-[acp] methyl ester => Enoylpimeloyl-[acp] methyl ester. 3-Hydroxypimeloyl-[acp] methyl ester <=> Enoylpimeloyl-[acp] methyl ester + H2O (R10121, EC 4.2.1.59). Catalysed by 3-hydroxyacyl-[acyl-carrier-protein] dehydratase: fabZ.
(9) Enoylpimeloyl-[acp] methyl ester => Pimeloyl-[acyl-carrier protein] methyl ester. Enoylpimeloyl-[acp] methyl ester + NADPH + H+ <=> Pimeloyl-[acyl-carrier protein] methyl ester + NADP+ (R10122, EC 1.3.1.10). Catalysed by enoyl-[acyl-carrier protein] reductase I: G11074_00540.
(10) Pimeloyl-[acyl-carrier protein] methyl ester => Pimeloyl-[acyl-carrier protein]. Reaction R09725. No gene is listed for this step.

Further reactions
- Pimeloyl-[acyl-carrier protein] => 8-Amino-7-oxononanoate. Pimeloyl-[acyl-carrier protein] + L-Alanine <=> 8-Amino-7-oxononanoate + Acyl-carrier protein + CO2 (R10124, EC 2.3.1.47). Catalysed by 8-amino-7-oxononanoate synthase: G11074_04110.
- Pimeloyl-CoA => 8-Amino-7-oxononanoate. Pimeloyl-CoA + L-Alanine <=> 8-Amino-7-oxononanoate + CoA + CO2 (R03210, EC 2.3.1.47). Catalysed by 8-amino-7-oxononanoate synthase: G11074_04110.
- Biotin => Biotinyl-5'-AMP. ATP + Biotin <=> Diphosphate + Biotinyl-5'-AMP (R01074, EC 6.3.4.15). Catalysed by BirA family transcriptional regulator, biotin operon repressor / biotin---[acetyl-CoA-carboxylase] ligase: G11074_03835.
- Biotinyl-5'-AMP => Holo-[carboxylase]. Biotinyl-5'-AMP + Apo-[carboxylase] <=> AMP + Holo-[carboxylase] (R05145, EC 6.3.4.15). Catalysed by BirA family transcriptional regulator, biotin operon repressor / biotin---[acetyl-CoA-carboxylase] ligase: G11074_03835.

Name of this pathway: Biotin metabolism - Chlamydia trachomatis G/11074
KEGG pathway ctn00780
Class: Metabolism > Metabolism of cofactors and vitamins

Biotin (vitamin H or vitamin B7) is the essential cofactor of biotin-dependent carboxylases, such as pyruvate carboxylase and acetyl-CoA carboxylase. Mammals cannot synthesize biotin, while in bacteria, fungi, and plants it is synthesized from pimelate thioester through different pathways. In E. coli and many organisms, pimelate thioester is derived from malonyl-ACP. The pathway starts with the methylation to malonyl-ACP methyl ester, followed by the fatty acid chain elongation cycle to form pimeloyl-ACP methyl ester, which is then demethylated to form pimeloyl-ACP. Pimeloyl-ACP is converted to biotin through the final four steps in the biotin bicyclic ring assembly, which are conserved among biotin-producing organisms. In B. subtilis, biotin is derived from pimeloyl-ACP formed by oxidative cleavage of long-chain acyl-ACPs. Some bacteria synthesize biotin from pimeloyl-CoA derived from pimelate. Biotin is covalently attached to biotin-dependent carboxylase by biotin protein ligase, also known as holocarboxylase synthase in mammals, to form an active holocarboxylase. After degradation of the biotinylated carboxylase into biocytin, it is further degraded by biotinidase to release free biotin, which is recycled in holocarboxylase synthesis. Biotin is catabolized by beta-oxidation of the valeric acid side chain or oxidation of sulfur in the heterocyclic ring.
